Galactose metabolism in Escherichia coli DEC13A
Subsystem of AGORA2 Escherichia coli DEC13A, a genome-scale metabolic model of Escherichia coli DEC13A, version 2.01. It holds 17 reactions and 25 genes.

reaction | equation | compartment | EC | gene rule | PMID
GAL6PI: galactose-6-phosphate isomerase | 6-Phospho-D-galactose <-> D-Tagatose 6-phosphate | cytosol | 5.3.1.26 | BE02_RS20245 or WP_000151734.1 | -
GLTPD: Galactitol-1-phosphate dehydrogenase | Galactitol 1-phosphate + NAD+ <-> H+ + NADH + D-Tagatose 6-phosphate | cytosol | 1.1.1.251 | (BE02_RS10920 or WP_000844199.1) or (WP_000844199.1 or BE02_RS10920) | -
GALCTND: galactonate dehydratase | D-Galactonate -> 2-Dehydro-3-deoxy-D-galactonate + H2O | cytosol | 4.2.1.6 | BE02_RS02930 or BE02_RS02930 | -
DDGALK: 2-dehydro-3-deoxygalactonokinase | 2-Dehydro-3-deoxy-D-galactonate + ATP -> 2-Dehydro-3-deoxy-D-galactonate 6-phosphate + ADP + H+ | cytosol | 2.7.1.58 | BE02_RS02920 | -
DDPGALA: 2-dehydro-3-deoxy-6-phosphogalactonate aldolase | 2-Dehydro-3-deoxy-D-galactonate 6-phosphate <-> Glyceraldehyde 3-phosphate + Pyruvate | cytosol | 4.1.2.21 | BE02_RS02925 or BE02_RS06050 | -
TGBPA: Tagatose-bisphosphate aldolase | D-Tagatose 1,6-biphosphate <-> Dihydroxyacetone phosphate + Glyceraldehyde 3-phosphate | cytosol | 4.1.2.40 | BE02_RS05635 | -
GTLPOR: galactitol-1-phosphate:NAD+ oxidoreductase | Galactitol 1-phosphate + NAD+ <-> L-Tagatose 6-phosphate + NADH | cytosol | - | BE02_RS10920 or WP_000844199.1 | -
KLGH: 3-Ketolactose galactohydrolase | 3-Ketolactose + H2O <-> 3-Keto-beta-D-galactose + beta D-glucose | cytosol | - | BE02_RS19010 | -
LACZ: b-galactosidase | H2O + Lactose -> D-Galactose + D-glucose | cytosol | 3.2.1.23 | BE02_RS19010 or BE02_RS19010 | -
DGALOR: D-Galactose:NAD+ 1-oxidoreductase | D-Galactose + H+ + NADH <-> galactitol + NAD+ | cytosol | - | WP_001058807.1 | -
GALOR: D-Galactose:NADP+ 1-Oxidoreductase | D-Galactose + H+ + NADPH <-> galactitol + NADP+ | cytosol | 1.1.1.21 | WP_001058807.1 | -
GALK: Galactokinase | ATP + D-Galactose -> ADP + D-galactopyranose 1-phosphate + H+ | cytosol | 2.7.1.6 | BE02_RS17135 or WP_000053415.1 | -
GALT: Galactose-1-Phosphate Uridylyltransferase | D-galactopyranose 1-phosphate + H+ + UTP <-> Diphosphate + UDP-D-galactose(2-) | cytosol | 2.7.7.10, 2.7.7.64 | WP_000191531.1 or BE02_RS17130 | -
UDPG4E: UDPglucose 4-Epimerase | UDPglucose <-> UDP-D-galactose(2-) | cytosol | 5.1.3.2 | BE02_RS11135 or BE02_RS11145 or BE02_RS11210 or BE02_RS17125 or WP_001265443.1 | -
UGLT: UDPglucose-Hexose-1-Phosphate Uridylyltransferase | D-galactopyranose 1-phosphate + UDPglucose <-> D-Glucose 1-phosphate + UDP-D-galactose(2-) | cytosol | 2.7.7.12 | - | -
GALU: UTP-Glucose-1-Phosphate Uridylyltransferase | D-Glucose 1-phosphate + H+ + UTP <-> Diphosphate + UDPglucose | cytosol | 2.7.7.9 | WP_000183075.1 or BE02_RS14920 or BE02_RS11140 or WP_000718995.1 | -
LHAH: 1,4-Lactone hydroxyacylhydrolase | 1,4-Lactone + H2O <-> 4-Hydroxyacid + H+ | cytosol | - | WP_000635545.1 | -